One subsystem of AGORA2 Streptococcus salivarius M18, a genome-scale metabolic model of Streptococcus salivarius M18, version 2.01: 8 reactions and 12 genes.

1. 2-dehydro-3-deoxy-6-phosphogalactonate aldolase, EC 4.1.2.21
   2-Dehydro-3-deoxy-D-galactonate 6-phosphate <=> Glyceraldehyde 3-phosphate + Pyruvate  (cytosol)
   Genes: WP_004183107.1 or SSALIVM18_RS07600

2. UTP-Glucose-1-Phosphate Uridylyltransferase, EC 2.7.7.9
   D-Glucose 1-phosphate + proton + UTP <=> Diphosphate + UDPglucose  (cytosol)
   Genes: SSALIVM18_RS09285 or WP_002886993.1

3. UDPglucose 4-Epimerase, EC 5.1.3.2
   UDPglucose <=> UDP-D-galactose(2-)  (cytosol)
   Genes: SSALIVM18_RS03360

4. Galactose-1-Phosphate Uridylyltransferase, EC 2.7.7.10, 2.7.7.64
   D-galactopyranose 1-phosphate + proton + UTP <=> Diphosphate + UDP-D-galactose(2-)  (cytosol)
   Genes: SSALIVM18_RS03355 or WP_004182255.1

5. 3-Ketolactose galactohydrolase
   3-Ketolactose + Water <=> 3-Keto-beta-D-galactose + beta D-glucose  (cytosol)
   Genes: WP_004182258.1 or SSALIVM18_RS03375

6. b-galactosidase, EC 3.2.1.23
   Water + Lactose => D-Galactose + D-glucose  (cytosol)
   Genes: (SSALIVM18_RS03375 or WP_004182258.1) or (SSALIVM18_RS03375 or WP_004182258.1)

7. Galactokinase, EC 2.7.1.6
   ATP + D-Galactose => ADP + D-galactopyranose 1-phosphate + proton  (cytosol)
   Genes: SSALIVM18_RS03350 or WP_004182254.1

8. 1,4-Lactone hydroxyacylhydrolase
   1,4-Lactone + Water <=> 4-Hydroxyacid + proton  (cytosol)
   Genes: WP_002886273.1

Genes: WP_004183107.1, SSALIVM18_RS07600, SSALIVM18_RS03350, WP_004182254.1, SSALIVM18_RS03355, WP_004182255.1, SSALIVM18_RS09285, WP_002886993.1, WP_004182258.1, SSALIVM18_RS03375, WP_002886273.1, SSALIVM18_RS03360

Subsystem: Galactose metabolism